One subsystem of AGORA2 Blautia nov ERR2230136, a genome-scale metabolic model of Blautia nov ERR2230136, version 2.01: 166 reactions and 31 genes (part 2 of 2).

89. anteisopentadecanoyl-phosphatidylserine decarboxylase, EC 4.1.1.65
   proton + Phosphatidylserine (12-methyl-tetradecanoyl, anteiso-C15) -> Carbon dioxide + Phosphatidylethanolamine (12-methyl-tetradecanoyl, anteiso-C15)  (cytosol)
   Genes: ERR2230136.contigs.RAST.CDS.2329

90. anteisoheptadecanoyl-glycerol-3-phosphate O-acyltransferase, EC 2.3.1.15
   fa12coa,Anteiso-C17:0 CoA Anteisoheptadecanoyl-CoA + Glycerol 3-phosphate -> 1-anteisoheptadecanoyl-sn-glycerol 3-phosphate (14-methyl-hexadecanoyl, anteiso-C17) + Coenzyme A  (cytosol)
   Genes: ERR2230136.contigs.RAST.CDS.2814 and ERR2230136.contigs.RAST.CDS.436

91. anteisoheptadecanoyl-1-acylglycerol-3-phosphate O-acyltransferase, EC 2.3.1.51
   1-anteisoheptadecanoyl-sn-glycerol 3-phosphate (14-methyl-hexadecanoyl, anteiso-C17) + fa12coa,Anteiso-C17:0 CoA Anteisoheptadecanoyl-CoA -> Coenzyme A + 1,2-dianteisoheptadecanoyl-sn-glycerol 3-phosphate (14-methyl-hexadecanoyl, anteiso-C17)  (cytosol)
   Genes: ERR2230136.contigs.RAST.CDS.934 or ERR2230136.contigs.RAST.CDS.1877

92. anteisoheptadecanoyl-phosphatidate cytidylyltransferase, EC 2.7.7.41
   CTP + proton + 1,2-dianteisoheptadecanoyl-sn-glycerol 3-phosphate (14-methyl-hexadecanoyl, anteiso-C17) -> CDP-1,2-dianteisoheptadecanoylglycerol (14-methyl-hexadecanoyl, anteiso-C17) + Diphosphate  (cytosol)
   Genes: ERR2230136.contigs.RAST.CDS.1498

93. anteisoheptadecanoyl-CDPdiacylglycerolsn-glycerol-3-phosphate 3-phosphatidyltransferase, EC 2.7.8.5
   CDP-1,2-dianteisoheptadecanoylglycerol (14-methyl-hexadecanoyl, anteiso-C17) + Glycerol 3-phosphate -> CMP + proton + Phosphatidylglycerophosphate (14-methyl-hexadecanoyl, anteiso-C17)  (cytosol)
   Genes: ERR2230136.contigs.RAST.CDS.56 or ERR2230136.contigs.RAST.CDS.2856 or ERR2230136.contigs.RAST.CDS.758 or ERR2230136.contigs.RAST.CDS.1549 or ERR2230136.contigs.RAST.CDS.259

94. anteisoheptadecanoyl-Phosphatidylglycerophosphate phosphohydrolase, EC 3.1.3.27
   Water + Phosphatidylglycerophosphate (14-methyl-hexadecanoyl, anteiso-C17) -> Phosphatidylglycerol (14-methyl-hexadecanoyl, anteiso-C17) + hydrogenphosphate  (cytosol)
   Genes: ERR2230136.contigs.RAST.CDS.2787

95. anteisoheptadecanoyl-CDPdiacylglycerol-serine O-phosphatidyltransferase, EC 2.7.8.8
   CDP-1,2-dianteisoheptadecanoylglycerol (14-methyl-hexadecanoyl, anteiso-C17) + L-serine -> CMP + proton + Phosphatidylserine (14-methyl-hexadecanoyl, anteiso-C17)  (cytosol)
   Genes: ERR2230136.contigs.RAST.CDS.2328

96. anteisoheptadecanoyl-phosphatidylserine decarboxylase, EC 4.1.1.65
   proton + Phosphatidylserine (14-methyl-hexadecanoyl, anteiso-C17) -> Carbon dioxide + Phosphatidylethanolamine (14-methyl-hexadecanoyl, anteiso-C17)  (cytosol)
   Genes: ERR2230136.contigs.RAST.CDS.2329

97. isotetradecanoyl-glycerol-3-phosphate O-acyltransferase, EC 2.3.1.15
   Glycerol 3-phosphate + proton + fa1coa,Iso-C14:0 CoA Isotetradecanoyl-CoA -> 1-isotetradecanoyl-sn-glycerol 3-phosphate (12-methyl-tridecanoyl, iso-C14) + Coenzyme A  (cytosol)
   Genes: ERR2230136.contigs.RAST.CDS.2814 and ERR2230136.contigs.RAST.CDS.436

98. isotetradecanoyl-1-acylglycerol-3-phosphate O-acyltransferase, EC 2.3.1.51
   1-isotetradecanoyl-sn-glycerol 3-phosphate (12-methyl-tridecanoyl, iso-C14) + fa1coa,Iso-C14:0 CoA Isotetradecanoyl-CoA -> Coenzyme A + proton + 1,2-diisotetradecanoyl-sn-glycerol 3-phosphate (12-methyl-tridecanoyl, iso-C14)  (cytosol)
   Genes: ERR2230136.contigs.RAST.CDS.934 or ERR2230136.contigs.RAST.CDS.1877

99. isotetradecanoyl-phosphatidate cytidylyltransferase, EC 2.7.7.41
   CTP + proton + 1,2-diisotetradecanoyl-sn-glycerol 3-phosphate (12-methyl-tridecanoyl, iso-C14) -> CDP-1,2-diisotetradecanoylglycerol (12-methyl-tridecanoyl, iso-C14) + Diphosphate  (cytosol)
   Genes: ERR2230136.contigs.RAST.CDS.1498

100. isotetradecanoyl-CDPdiacylglycerolsn-glycerol-3-phosphate 3-phosphatidyltransferase, EC 2.7.8.5
   CDP-1,2-diisotetradecanoylglycerol (12-methyl-tridecanoyl, iso-C14) + Glycerol 3-phosphate -> CMP + proton + Phosphatidylglycerophosphate (12-methyltridecanoyl, iso-C14)  (cytosol)
   Genes: ERR2230136.contigs.RAST.CDS.1549 or ERR2230136.contigs.RAST.CDS.259 or ERR2230136.contigs.RAST.CDS.2856 or ERR2230136.contigs.RAST.CDS.758 or ERR2230136.contigs.RAST.CDS.56

101. isotetradecanoyl-Phosphatidylglycerophosphate phosphohydrolase, EC 3.1.3.27
   Water + Phosphatidylglycerophosphate (12-methyltridecanoyl, iso-C14) -> Phosphatidylglycerol (12-methyltridecanoyl, iso-C14) + hydrogenphosphate  (cytosol)
   Genes: ERR2230136.contigs.RAST.CDS.2787

102. isotetradecanoyl-CDPdiacylglycerol-serine O-phosphatidyltransferase, EC 2.7.8.8
   CDP-1,2-diisotetradecanoylglycerol (12-methyl-tridecanoyl, iso-C14) + L-serine -> CMP + proton + Phosphatidylserine (12-methyl-tridecanoyl, iso-C14)  (cytosol)
   Genes: ERR2230136.contigs.RAST.CDS.2328

103. isotetradecanoyl-phosphatidylserine decarboxylase, EC 4.1.1.65
   proton + Phosphatidylserine (12-methyl-tridecanoyl, iso-C14) -> Carbon dioxide + Phosphatidylethanolamine (12-methyl-tridecanoyl, iso-C14)  (cytosol)
   Genes: ERR2230136.contigs.RAST.CDS.2329

104. isopentadecanoyl-glycerol-3-phosphate O-acyltransferase, EC 2.3.1.15
   Glycerol 3-phosphate + proton + fa3coa,Iso-C15:0 CoA Isopentadecanoyl-CoA -> 1-isopentadecanoyl-sn-glycerol 3-phosphate (13-methyl-tetradecanoyl, iso-C15) + Coenzyme A  (cytosol)
   Genes: ERR2230136.contigs.RAST.CDS.436 and ERR2230136.contigs.RAST.CDS.2814

105. isopentadecanoyl-1-acylglycerol-3-phosphate O-acyltransferase, EC 2.3.1.51
   1-isopentadecanoyl-sn-glycerol 3-phosphate (13-methyl-tetradecanoyl, iso-C15) + fa3coa,Iso-C15:0 CoA Isopentadecanoyl-CoA -> Coenzyme A + proton + 1,2-diisopentadecanoyl-sn-glycerol 3-phosphate (13-methyl-tetradecanoyl, iso-C15)  (cytosol)
   Genes: ERR2230136.contigs.RAST.CDS.934 or ERR2230136.contigs.RAST.CDS.1877

106. isopentadecanoyl-phosphatidate cytidylyltransferase, EC 2.7.7.41
   CTP + proton + 1,2-diisopentadecanoyl-sn-glycerol 3-phosphate (13-methyl-tetradecanoyl, iso-C15) -> CDP-1,2-diisopentadecanoylglycerol (13-methyl-tetradecanoyl, iso-C15) + Diphosphate  (cytosol)
   Genes: ERR2230136.contigs.RAST.CDS.1498

107. isopentadecanoyl-CDPdiacylglycerolsn-glycerol-3-phosphate 3-phosphatidyltransferase, EC 2.7.8.5
   CDP-1,2-diisopentadecanoylglycerol (13-methyl-tetradecanoyl, iso-C15) + Glycerol 3-phosphate -> CMP + proton + Phosphatidylglycerophosphate (13-methyltetradecanoyl, iso-C15)  (cytosol)
   Genes: ERR2230136.contigs.RAST.CDS.56 or ERR2230136.contigs.RAST.CDS.259 or ERR2230136.contigs.RAST.CDS.1549 or ERR2230136.contigs.RAST.CDS.2856 or ERR2230136.contigs.RAST.CDS.758

108. isopentadecanoyl-Phosphatidylglycerophosphate phosphohydrolase, EC 3.1.3.27
   Water + Phosphatidylglycerophosphate (13-methyltetradecanoyl, iso-C15) -> Phosphatidylglycerol (13-methyltetradecanoyl, iso-C15) + hydrogenphosphate  (cytosol)
   Genes: ERR2230136.contigs.RAST.CDS.2787

109. isopentadecanoyl-CDPdiacylglycerol-serine O-phosphatidyltransferase, EC 2.7.8.8
   CDP-1,2-diisopentadecanoylglycerol (13-methyl-tetradecanoyl, iso-C15) + L-serine -> CMP + proton + Phosphatidylserine (13-methyl-tetradecanoyl, iso-C15)  (cytosol)
   Genes: ERR2230136.contigs.RAST.CDS.2328

110. isopentadecanoyl-phosphatidylserine decarboxylase, EC 4.1.1.65
   proton + Phosphatidylserine (13-methyl-tetradecanoyl, iso-C15) -> Carbon dioxide + Phosphatidylethanolamine (13-methyl-tetradecanoyl, iso-C15)  (cytosol)
   Genes: ERR2230136.contigs.RAST.CDS.2329

111. isohexadecanoyl-glycerol-3-phosphate O-acyltransferase, EC 2.3.1.15
   Glycerol 3-phosphate + proton + fa6coa,Iso-C16:0 CoA Isohexadecanoyl-CoA -> 1-isohexadecanoyl-sn-glycerol 3-phosphate (14-methyl-pentadecanoyl, iso-C16) + Coenzyme A  (cytosol)
   Genes: ERR2230136.contigs.RAST.CDS.2814 and ERR2230136.contigs.RAST.CDS.436

112. isohexadecanoyl-1-acylglycerol-3-phosphate O-acyltransferase, EC 2.3.1.51
   1-isohexadecanoyl-sn-glycerol 3-phosphate (14-methyl-pentadecanoyl, iso-C16) + fa6coa,Iso-C16:0 CoA Isohexadecanoyl-CoA -> Coenzyme A + proton + 1,2-diisohexadecanoyl-sn-glycerol 3-phosphate (14-methyl-pentadecanoyl, iso-C16)  (cytosol)
   Genes: ERR2230136.contigs.RAST.CDS.1877 or ERR2230136.contigs.RAST.CDS.934

113. isohexadecanoyl-phosphatidate cytidylyltransferase, EC 2.7.7.41
   CTP + proton + 1,2-diisohexadecanoyl-sn-glycerol 3-phosphate (14-methyl-pentadecanoyl, iso-C16) -> CDP-1,2-diisohexadecanoylglycerol (14-methyl-pentadecanoyl, iso-C16) + Diphosphate  (cytosol)
   Genes: ERR2230136.contigs.RAST.CDS.1498

114. isohexadecanoyl-CDPdiacylglycerolsn-glycerol-3-phosphate 3-phosphatidyltransferase, EC 2.7.8.5
   CDP-1,2-diisohexadecanoylglycerol (14-methyl-pentadecanoyl, iso-C16) + Glycerol 3-phosphate -> CMP + proton + Phosphatidylglycerophosphate (14-methylpentadecanoyl, iso-C16)  (cytosol)
   Genes: ERR2230136.contigs.RAST.CDS.2856 or ERR2230136.contigs.RAST.CDS.758 or ERR2230136.contigs.RAST.CDS.1549 or ERR2230136.contigs.RAST.CDS.259 or ERR2230136.contigs.RAST.CDS.56

115. isohexadecanoyl-Phosphatidylglycerophosphate phosphohydrolase, EC 3.1.3.27
   Water + Phosphatidylglycerophosphate (14-methylpentadecanoyl, iso-C16) -> Phosphatidylglycerol (14-methylpentadecanoyl, iso-C16) + hydrogenphosphate  (cytosol)
   Genes: ERR2230136.contigs.RAST.CDS.2787

116. isohexadecanoyl-CDPdiacylglycerol-serine O-phosphatidyltransferase, EC 2.7.8.8
   CDP-1,2-diisohexadecanoylglycerol (14-methyl-pentadecanoyl, iso-C16) + L-serine -> CMP + proton + Phosphatidylserine (14-methyl-pentadecanoyl, iso-C16)  (cytosol)
   Genes: ERR2230136.contigs.RAST.CDS.2328

117. isohexadecanoyl-phosphatidylserine decarboxylase, EC 4.1.1.65
   proton + Phosphatidylserine (14-methyl-pentadecanoyl, iso-C16) -> Carbon dioxide + Phosphatidylethanolamine (14-methyl-pentadecanoyl, iso-C16)  (cytosol)
   Genes: ERR2230136.contigs.RAST.CDS.2329

118. isoheptadecanoyl-glycerol-3-phosphate O-acyltransferase, EC 2.3.1.15
   Glycerol 3-phosphate + fa11coa, Iso-C17:0 CoA Isoheptadecanoyl-CoA -> 1-isoheptadecanoyl-sn-glycerol 3-phosphate (15-methyl-hexadecanoyl, iso-C17) + Coenzyme A  (cytosol)
   Genes: ERR2230136.contigs.RAST.CDS.2814 and ERR2230136.contigs.RAST.CDS.436

119. isoheptadecanoyl-1-acylglycerol-3-phosphate O-acyltransferase, EC 2.3.1.51
   1-isoheptadecanoyl-sn-glycerol 3-phosphate (15-methyl-hexadecanoyl, iso-C17) + fa11coa, Iso-C17:0 CoA Isoheptadecanoyl-CoA -> Coenzyme A + 1,2-diisoheptadecanoyl-sn-glycerol 3-phosphate (15-methyl-hexadecanoyl, iso-C17)  (cytosol)
   Genes: ERR2230136.contigs.RAST.CDS.934 or ERR2230136.contigs.RAST.CDS.1877

120. isoheptadecanoyl-phosphatidate cytidylyltransferase, EC 2.7.7.41
   CTP + proton + 1,2-diisoheptadecanoyl-sn-glycerol 3-phosphate (15-methyl-hexadecanoyl, iso-C17) -> CDP-1,2-diisoheptadecanoylglycerol (15-methyl-hexadecanoyl, iso-C17) + Diphosphate  (cytosol)
   Genes: ERR2230136.contigs.RAST.CDS.1498

121. isoheptadecanoyl-CDPdiacylglycerolsn-glycerol-3-phosphate 3-phosphatidyltransferase, EC 2.7.8.5
   CDP-1,2-diisoheptadecanoylglycerol (15-methyl-hexadecanoyl, iso-C17) + Glycerol 3-phosphate -> CMP + proton + Phosphatidylglycerophosphate (15-methyl-hexadecanoyl, iso-C17)  (cytosol)
   Genes: ERR2230136.contigs.RAST.CDS.56 or ERR2230136.contigs.RAST.CDS.1549 or ERR2230136.contigs.RAST.CDS.259 or ERR2230136.contigs.RAST.CDS.758 or ERR2230136.contigs.RAST.CDS.2856

122. isoheptadecanoyl-Phosphatidylglycerophosphate phosphohydrolase, EC 3.1.3.27
   Water + Phosphatidylglycerophosphate (15-methyl-hexadecanoyl, iso-C17) -> Phosphatidylglycerol (15-methyl-hexadecanoyl, iso-C17) + hydrogenphosphate  (cytosol)
   Genes: ERR2230136.contigs.RAST.CDS.2787

123. isoheptadecanoyl-CDPdiacylglycerol-serine O-phosphatidyltransferase, EC 2.7.8.8
   CDP-1,2-diisoheptadecanoylglycerol (15-methyl-hexadecanoyl, iso-C17) + L-serine -> CMP + proton + Phosphatidylserine (15-methyl-hexadecanoyl, iso-C17)  (cytosol)
   Genes: ERR2230136.contigs.RAST.CDS.2328

124. isoheptadecanoyl-phosphatidylserine decarboxylase, EC 4.1.1.65
   proton + Phosphatidylserine (15-methyl-hexadecanoyl, iso-C17) -> Carbon dioxide + Phosphatidylethanolamine (15-methyl-hexadecanoyl, iso-C17)  (cytosol)
   Genes: ERR2230136.contigs.RAST.CDS.2329

125. glycerol-3-phosphate cytidylyltransferase, EC 2.7.7.39
   CTP + Glycerol 3-phosphate + proton -> CDPglycerol + Diphosphate  (cytosol)
   Genes: ERR2230136.contigs.RAST.CDS.810

126. glycerol-3-phosphate dehydrogenase (NADP), EC 1.1.1.94
   Glycerol 3-phosphate + Nicotinamide adenine dinucleotide phosphate -> Dihydroxyacetone phosphate + proton + Nicotinamide adenine dinucleotide phosphate - reduced  (cytosol)
   Genes: ERR2230136.contigs.RAST.CDS.435

127. Phosphatidylserine syntase (n-C14:0), EC 2.7.8.8
   CDP-1,2-ditetradecanoylglycerol + L-serine -> CMP + proton + phosphatidylserine (ditetradecanoyl, n-C14:0)  (cytosol)
   Genes: ERR2230136.contigs.RAST.CDS.2328

128. Phosphatidylserine decarboxylase (n-C14:0), EC 4.1.1.65
   proton + phosphatidylserine (ditetradecanoyl, n-C14:0) -> Carbon dioxide + phosphatidylethanolamine (ditetradecanoyl, n-C14:0)  (cytosol)
   Genes: ERR2230136.contigs.RAST.CDS.2329

129. Glycerophosphodiester Phosphodiesterase (Glycerophosphocholine), EC 3.1.4.2, 3.1.4.46
   sn-Glycero-3-phosphocholine + Water -> Choline + Glycerol 3-phosphate + proton  (cytosol)
   Genes: ERR2230136.contigs.RAST.CDS.3074 or ERR2230136.contigs.RAST.CDS.2736

130. Lysophospholipase L1 (2-acylglycerophosphoethanolamine, n-C12:0), EC 3.1.1.5
   1-Acyl-sn-glycero-3-phosphoethanolamine (n-C12:0) + Water -> laurate + sn-Glycero-3-phosphoethanolamine + proton  (cytosol)
   Genes: (ERR2230136.contigs.RAST.CDS.2407 or ERR2230136.contigs.RAST.CDS.886) or ERR2230136.contigs.RAST.CDS.2587

131. Glycerophosphodiester phosphodiesterase (Glycerophosphoethanolamine), EC 3.1.4.46
   sn-Glycero-3-phosphoethanolamine + Water -> Ethanolamine + Glycerol 3-phosphate + proton  (cytosol)
   Genes: ERR2230136.contigs.RAST.CDS.2736 or ERR2230136.contigs.RAST.CDS.3074

132. Lysophospholipase L1 (2-acylglycerophosphoethanolamine, n-C14:0), EC 3.1.1.5
   1-Acyl-sn-glycero-3-phosphoethanolamine (n-C14:0) + Water -> sn-Glycero-3-phosphoethanolamine + proton + tetradecanoate (n-C14:0)  (cytosol)
   Genes: (ERR2230136.contigs.RAST.CDS.2407 or ERR2230136.contigs.RAST.CDS.886) or ERR2230136.contigs.RAST.CDS.2587

133. Lysophospholipase L1 (2-acylglycerophosphoethanolamine, n-C14:1), EC 3.1.1.5
   1-Acyl-sn-glycero-3-phosphoethanolamine (n-C14:1) + Water -> sn-Glycero-3-phosphoethanolamine + proton + tetradecenoate (n-C14:1)  (cytosol)
   Genes: (ERR2230136.contigs.RAST.CDS.886 or ERR2230136.contigs.RAST.CDS.2407) or ERR2230136.contigs.RAST.CDS.2587

134. Lysophospholipase L1 (2-acylglycerophosphoethanolamine, n-C16:0), EC 3.1.1.5
   1-Acyl-sn-glycero-3-phosphoethanolamine (n-C16:0) + Water -> sn-Glycero-3-phosphoethanolamine + proton + Hexadecanoate (n-C16:0)  (cytosol)
   Genes: (ERR2230136.contigs.RAST.CDS.2407 or ERR2230136.contigs.RAST.CDS.886) or ERR2230136.contigs.RAST.CDS.2587

135. Lysophospholipase L1 (2-acylglycerophosphoethanolamine, n-C16:1), EC 3.1.1.5
   1-Acyl-sn-glycero-3-phosphoethanolamine (n-C16:1) + Water -> sn-Glycero-3-phosphoethanolamine + proton + Hexadecenoate (n-C16:1)  (cytosol)
   Genes: (ERR2230136.contigs.RAST.CDS.886 or ERR2230136.contigs.RAST.CDS.2407) or ERR2230136.contigs.RAST.CDS.2587

136. Lysophospholipase L1 (2-acylglycerophosphoethanolamine, n-C18:0), EC 3.1.1.5
   1-Acyl-sn-glycero-3-phosphoethanolamine (n-C18:0) + Water -> sn-Glycero-3-phosphoethanolamine + proton + octadecanoate (n-C18:0)  (cytosol)
   Genes: (ERR2230136.contigs.RAST.CDS.886 or ERR2230136.contigs.RAST.CDS.2407) or ERR2230136.contigs.RAST.CDS.2587

137. Lysophospholipase L1 (2-acylglycerophosphoethanolamine, n-C18:1), EC 3.1.1.5
   1-Acyl-sn-glycero-3-phosphoethanolamine (n-C18:1) + Water -> sn-Glycero-3-phosphoethanolamine + proton + octadecenoate (n-C18:1)  (cytosol)
   Genes: (ERR2230136.contigs.RAST.CDS.2407 or ERR2230136.contigs.RAST.CDS.886) or ERR2230136.contigs.RAST.CDS.2587

138. Lysophospholipase L1 (2-acylglycerophosphoglycerol, n-C12:0), EC 3.1.1.5
   1-Acyl-sn-glycero-3-phosphoglycerol (n-C12:0) + Water -> laurate + Glycerophosphoglycerol + proton  (cytosol)
   Genes: (ERR2230136.contigs.RAST.CDS.886 or ERR2230136.contigs.RAST.CDS.2407) or ERR2230136.contigs.RAST.CDS.2587

139. Glycerophosphodiester phosphodiesterase (Glycerophosphoglycerol), EC 3.1.4.46
   Glycerophosphoglycerol + Water -> Glycerol 3-phosphate + Glycerol + proton  (cytosol)
   Genes: ERR2230136.contigs.RAST.CDS.2736 or ERR2230136.contigs.RAST.CDS.3074

140. Lysophospholipase L1 (2-acylglycerophosphoglycerol, n-C14:0), EC 3.1.1.5
   1-Acyl-sn-glycero-3-phosphoglycerol (n-C14:0) + Water -> Glycerophosphoglycerol + proton + tetradecanoate (n-C14:0)  (cytosol)
   Genes: (ERR2230136.contigs.RAST.CDS.2407 or ERR2230136.contigs.RAST.CDS.886) or ERR2230136.contigs.RAST.CDS.2587

141. Lysophospholipase L1 (2-acylglycerophosphoglycerol, n-C14:1), EC 3.1.1.5
   1-Acyl-sn-glycero-3-phosphoglycerol (n-C14:1) + Water -> Glycerophosphoglycerol + proton + tetradecenoate (n-C14:1)  (cytosol)
   Genes: (ERR2230136.contigs.RAST.CDS.886 or ERR2230136.contigs.RAST.CDS.2407) or ERR2230136.contigs.RAST.CDS.2587

142. Lysophospholipase L1 (2-acylglycerophosphoglycerol, n-C16:0), EC 3.1.1.5
   1-Acyl-sn-glycero-3-phosphoglycerol (n-C16:0) + Water -> Glycerophosphoglycerol + proton + Hexadecanoate (n-C16:0)  (cytosol)
   Genes: (ERR2230136.contigs.RAST.CDS.2407 or ERR2230136.contigs.RAST.CDS.886) or ERR2230136.contigs.RAST.CDS.2587

143. Lysophospholipase L1 (2-acylglycerophosphoglycerol, n-C16:1), EC 3.1.1.5
   1-Acyl-sn-glycero-3-phosphoglycerol (n-C16:1) + Water -> Glycerophosphoglycerol + proton + Hexadecenoate (n-C16:1)  (cytosol)
   Genes: (ERR2230136.contigs.RAST.CDS.886 or ERR2230136.contigs.RAST.CDS.2407) or ERR2230136.contigs.RAST.CDS.2587

144. Lysophospholipase L1 (2-acylglycerophosphoglycerol, n-C18:0), EC 3.1.1.5
   1-Acyl-sn-glycero-3-phosphoglycerol (n-C18:0) + Water -> Glycerophosphoglycerol + proton + octadecanoate (n-C18:0)  (cytosol)
   Genes: (ERR2230136.contigs.RAST.CDS.2407 or ERR2230136.contigs.RAST.CDS.886) or ERR2230136.contigs.RAST.CDS.2587

145. Lysophospholipase L1 (2-acylglycerophosphoglycerol, n-C18:1), EC 3.1.1.5
   1-Acyl-sn-glycero-3-phosphoglycerol (n-C18:1) + Water -> Glycerophosphoglycerol + proton + octadecenoate (n-C18:1)  (cytosol)
   Genes: (ERR2230136.contigs.RAST.CDS.886 or ERR2230136.contigs.RAST.CDS.2407) or ERR2230136.contigs.RAST.CDS.2587

146. Lysophospholipase L2 (2-acylglycerophosphotidate, n-C12:0), EC 3.1.1.5
   2-dodecanoyl-sn-glycerol 3-phosphate + Water -> laurate + Glycerol 3-phosphate + 2 proton  (cytosol)
   Genes: (ERR2230136.contigs.RAST.CDS.886 or ERR2230136.contigs.RAST.CDS.2407) or ERR2230136.contigs.RAST.CDS.2587

147. Lysophospholipase L2 (2-acylglycerophosphotidate, n-C14:0), EC 3.1.1.5
   2-tetradecanoyl-sn-glycerol 3-phosphate + Water -> Glycerol 3-phosphate + 2 proton + tetradecanoate (n-C14:0)  (cytosol)
   Genes: (ERR2230136.contigs.RAST.CDS.2407 or ERR2230136.contigs.RAST.CDS.886) or ERR2230136.contigs.RAST.CDS.2587

148. Lysophospholipase L2 (2-acylglycerophosphotidate, n-C14:1), EC 3.1.1.5
   2-tetradec-7-enoyl-sn-glycerol 3-phosphate + Water -> Glycerol 3-phosphate + 2 proton + tetradecenoate (n-C14:1)  (cytosol)
   Genes: (ERR2230136.contigs.RAST.CDS.2407 or ERR2230136.contigs.RAST.CDS.886) or ERR2230136.contigs.RAST.CDS.2587

149. Lysophospholipase L2 (2-acylglycerophosphotidate, n-C16:0), EC 3.1.1.5
   2-hexadecanoyl-sn-glycerol 3-phosphate + Water -> Glycerol 3-phosphate + 2 proton + Hexadecanoate (n-C16:0)  (cytosol)
   Genes: (ERR2230136.contigs.RAST.CDS.886 or ERR2230136.contigs.RAST.CDS.2407) or ERR2230136.contigs.RAST.CDS.2587

150. Lysophospholipase L2 (2-acylglycerophosphotidate, n-C16:1), EC 3.1.1.5
   2-hexadec-9-enoyl-sn-glycerol 3-phosphate + Water -> Glycerol 3-phosphate + 2 proton + Hexadecenoate (n-C16:1)  (cytosol)
   Genes: (ERR2230136.contigs.RAST.CDS.2407 or ERR2230136.contigs.RAST.CDS.886) or ERR2230136.contigs.RAST.CDS.2587

151. Lysophospholipase L2 (2-acylglycerophosphotidate, n-C18:0), EC 3.1.1.5
   2-octadecanoyl-sn-glycerol 3-phosphate + Water -> Glycerol 3-phosphate + 2 proton + octadecanoate (n-C18:0)  (cytosol)
   Genes: (ERR2230136.contigs.RAST.CDS.886 or ERR2230136.contigs.RAST.CDS.2407) or ERR2230136.contigs.RAST.CDS.2587

152. Lysophospholipase L2 (2-acylglycerophosphotidate, n-C18:1), EC 3.1.1.5
   2-octadec-11-enoyl-sn-glycerol 3-phosphate + Water -> Glycerol 3-phosphate + 2 proton + octadecenoate (n-C18:1)  (cytosol)
   Genes: (ERR2230136.contigs.RAST.CDS.2407 or ERR2230136.contigs.RAST.CDS.886) or ERR2230136.contigs.RAST.CDS.2587

153. Lysophospholipase L2 (2-acylglycerophosphoethanolamine, n-C12:0), EC 3.1.1.5
   2-Acyl-sn-glycero-3-phosphoethanolamine (n-C12:0) + Water -> laurate + sn-Glycero-3-phosphoethanolamine + proton  (cytosol)
   Genes: (ERR2230136.contigs.RAST.CDS.886 or ERR2230136.contigs.RAST.CDS.2407) or ERR2230136.contigs.RAST.CDS.2587

154. Lysophospholipase L2 (2-acylglycerophosphoethanolamine, n-C14:0), EC 3.1.1.5
   2-Acyl-sn-glycero-3-phosphoethanolamine (n-C14:0) + Water -> sn-Glycero-3-phosphoethanolamine + proton + tetradecanoate (n-C14:0)  (cytosol)
   Genes: (ERR2230136.contigs.RAST.CDS.886 or ERR2230136.contigs.RAST.CDS.2407) or ERR2230136.contigs.RAST.CDS.2587

155. Lysophospholipase L2 (2-acylglycerophosphoethanolamine, n-C14:1), EC 3.1.1.5
   2-Acyl-sn-glycero-3-phosphoethanolamine (n-C14:1) + Water -> sn-Glycero-3-phosphoethanolamine + proton + tetradecenoate (n-C14:1)  (cytosol)
   Genes: (ERR2230136.contigs.RAST.CDS.2407 or ERR2230136.contigs.RAST.CDS.886) or ERR2230136.contigs.RAST.CDS.2587

156. Lysophospholipase L2 (2-acylglycerophosphoethanolamine, n-C16:0), EC 3.1.1.5
   2-Acyl-sn-glycero-3-phosphoethanolamine (n-C16:0) + Water -> sn-Glycero-3-phosphoethanolamine + proton + Hexadecanoate (n-C16:0)  (cytosol)
   Genes: (ERR2230136.contigs.RAST.CDS.886 or ERR2230136.contigs.RAST.CDS.2407) or ERR2230136.contigs.RAST.CDS.2587

157. Lysophospholipase L2 (2-acylglycerophosphoethanolamine, n-C16:1), EC 3.1.1.5
   2-Acyl-sn-glycero-3-phosphoethanolamine (n-C16:1) + Water -> sn-Glycero-3-phosphoethanolamine + proton + Hexadecenoate (n-C16:1)  (cytosol)
   Genes: (ERR2230136.contigs.RAST.CDS.886 or ERR2230136.contigs.RAST.CDS.2407) or ERR2230136.contigs.RAST.CDS.2587

158. Lysophospholipase L2 (2-acylglycerophosphoethanolamine, n-C18:0), EC 3.1.1.5
   2-Acyl-sn-glycero-3-phosphoethanolamine (n-C18:0) + Water -> sn-Glycero-3-phosphoethanolamine + proton + octadecanoate (n-C18:0)  (cytosol)
   Genes: (ERR2230136.contigs.RAST.CDS.2407 or ERR2230136.contigs.RAST.CDS.886) or ERR2230136.contigs.RAST.CDS.2587

159. Lysophospholipase L2 (2-acylglycerophosphoethanolamine, n-C18:1), EC 3.1.1.5
   2-Acyl-sn-glycero-3-phosphoethanolamine (n-C18:1) + Water -> sn-Glycero-3-phosphoethanolamine + proton + octadecenoate (n-C18:1)  (cytosol)
   Genes: (ERR2230136.contigs.RAST.CDS.886 or ERR2230136.contigs.RAST.CDS.2407) or ERR2230136.contigs.RAST.CDS.2587

160. Lysophospholipase L2 (2-acylglycerophosphoglycerol, n-C12:0), EC 3.1.1.5
   2-Acyl-sn-glycero-3-phosphoglycerol (n-C12:0) + Water -> laurate + Glycerophosphoglycerol + proton  (cytosol)
   Genes: (ERR2230136.contigs.RAST.CDS.2407 or ERR2230136.contigs.RAST.CDS.886) or ERR2230136.contigs.RAST.CDS.2587

161. Lysophospholipase L2 (2-acylglycerophosphoglycerol, n-C14:0), EC 3.1.1.5
   2-Acyl-sn-glycero-3-phosphoglycerol (n-C14:0) + Water -> Glycerophosphoglycerol + proton + tetradecanoate (n-C14:0)  (cytosol)
   Genes: (ERR2230136.contigs.RAST.CDS.2407 or ERR2230136.contigs.RAST.CDS.886) or ERR2230136.contigs.RAST.CDS.2587

162. Lysophospholipase L2 (2-acylglycerophosphoglycerol, n-C14:1), EC 3.1.1.5
   2-Acyl-sn-glycero-3-phosphoglycerol (n-C14:1) + Water -> Glycerophosphoglycerol + proton + tetradecenoate (n-C14:1)  (cytosol)
   Genes: (ERR2230136.contigs.RAST.CDS.886 or ERR2230136.contigs.RAST.CDS.2407) or ERR2230136.contigs.RAST.CDS.2587

163. Lysophospholipase L2 (2-acylglycerophosphoglycerol, n-C16:0), EC 3.1.1.5
   2-Acyl-sn-glycero-3-phosphoglycerol (n-C16:0) + Water -> Glycerophosphoglycerol + proton + Hexadecanoate (n-C16:0)  (cytosol)
   Genes: (ERR2230136.contigs.RAST.CDS.886 or ERR2230136.contigs.RAST.CDS.2407) or ERR2230136.contigs.RAST.CDS.2587

164. Lysophospholipase L2 (2-acylglycerophosphoglycerol, n-C16:1), EC 3.1.1.5
   2-Acyl-sn-glycero-3-phosphoglycerol (n-C16:1) + Water -> Glycerophosphoglycerol + proton + Hexadecenoate (n-C16:1)  (cytosol)
   Genes: (ERR2230136.contigs.RAST.CDS.2407 or ERR2230136.contigs.RAST.CDS.886) or ERR2230136.contigs.RAST.CDS.2587

165. Lysophospholipase L2 (2-acylglycerophosphoglycerol, n-C18:0), EC 3.1.1.5
   2-Acyl-sn-glycero-3-phosphoglycerol (n-C18:0) + Water -> Glycerophosphoglycerol + proton + octadecanoate (n-C18:0)  (cytosol)
   Genes: (ERR2230136.contigs.RAST.CDS.886 or ERR2230136.contigs.RAST.CDS.2407) or ERR2230136.contigs.RAST.CDS.2587

166. Lysophospholipase L2 (2-acylglycerophosphoglycerol, n-C18:1), EC 3.1.1.5
   2-Acyl-sn-glycero-3-phosphoglycerol (n-C18:1) + Water -> Glycerophosphoglycerol + proton + octadecenoate (n-C18:1)  (cytosol)
   Genes: (ERR2230136.contigs.RAST.CDS.886 or ERR2230136.contigs.RAST.CDS.2407) or ERR2230136.contigs.RAST.CDS.2587

Subsystem: Glycerophospholipid metabolism